Starch and sucrose metabolism in Bifidobacterium asteroides PRL2011
Subsystem of EMBL GEMs Bifidobacterium asteroides PRL2011, a genome-scale metabolic model of Bifidobacterium asteroides PRL2011. It holds 3 reactions and 5 genes.
The model file names no subsystems; reactions are grouped by the subsystem or pathway that their identifiers have in BiGG, VMH, KEGG or MetaCyc, so a group may be only a fragment of its pathway.

1. Beta-glucosidase, EC 3.2.1.74
   H2O + Cellobiose => 2 D-Glucose  (cytosol)
   Genes: WP_015021504.1 or WP_015022086.1

2. Alpha glucosidase, EC 3.2.1.20
   H2O + Maltose => 2 D-Glucose  (cytosol)
   Genes: WP_015021167.1 or WP_015022641.1

3. Maltose phosphorylase, EC 2.4.1.8
   Maltose + Phosphate => D-Glucose + Beta D Glucose 1 phosphate  (cytosol)
   Genes: WP_015021233.1